Cardiolipin Biosynthesis CL(18:1(9Z)/18:1(11Z)/22:6(4Z,7Z,10Z,13Z,16Z,19Z)/20:4(5Z,8Z,11Z,14Z)) (SMP0079235, PW080251)

Organism: Bos taurus
Category: Metabolic

Reactions and transport:
1. NADH + Dihydroxyacetone phosphate + Hydrogen Ion => NAD + Glycerol 3-phosphate; enzyme: Glycerol-3-phosphate dehydrogenase [NAD(+)], cytoplasmic (GPD1)
2. Oleoyl-CoA + Glycerol 3-phosphate => Coenzyme A + LPA(18:1(9Z)/0:0); enzyme: Dihydroxyacetone phosphate acyltransferase (GNPAT)
3. LPA(18:1(9Z)/0:0) + cis-Vaccenoyl-CoA => Coenzyme A + PA(18:1(9Z)/18:1(11Z)); enzyme: 1-acyl-sn-glycerol-3-phosphate acyltransferase delta (AGPAT4)
4. Transport: PA(18:1(9Z)/18:1(11Z)) [Mitochondrial Outer Membrane] => PA(18:1(9Z)/18:1(11Z)) [Mitochondrial Inner Membrane]
5. Cytidine triphosphate + PA(18:1(9Z)/18:1(11Z)) => CDP-DG(18:1(9Z)/18:1(11Z)) + Pyrophosphate; enzyme: Phosphatidate cytidylyltransferase 2 (CDS2); EC 2.7.7.41
6. CDP-DG(18:1(9Z)/18:1(11Z)) + Glycerol 3-phosphate => Cytidine monophosphate + PGP(18:1(9Z)/18:1(11Z)); enzyme: CDP-diacylglycerol--glycerol-3-phosphate 3-phosphatidyltransferase, mitochondrial (PGS1); EC 2.7.8.5
7. Water + PGP(18:1(9Z)/18:1(11Z)) => PG(18:1(9Z)/18:1(11Z)) + Phosphate; enzyme: Protein tyrosine phosphatase, mitochondrial 1 (PTPMT1)
8. PG(18:1(9Z)/18:1(11Z)) + CDP-DG(22:6(4Z,7Z,10Z,13Z,16Z,19Z)/20:4(5Z,8Z,11Z,14Z)) => Cytidine monophosphate + CL(18:1(9Z)/18:1(11Z)/22:6(4Z,7Z,10Z,13Z,16Z,19Z)/20:4(5Z,8Z,11Z,14Z)); enzyme: CRLS1 protein (CRLS1)

Linked pathways:
Glycolysis via Dihydroxyacetone phosphate

Proteins:
Glycerol-3-phosphate dehydrogenase [NAD(+)], cytoplasmic (GPD1, Q5EA88); Phosphatidate cytidylyltransferase 2 (CDS2, A0JNC1); Dihydroxyacetone phosphate acyltransferase (GNPAT, A4IF87); CDP-diacylglycerol--glycerol-3-phosphate 3-phosphatidyltransferase, mitochondrial (PGS1, Q2KJ28); CRLS1 protein (CRLS1, A5PJS7); Protein tyrosine phosphatase, mitochondrial 1 (PTPMT1, Q2NKZ7); 1-acyl-sn-glycerol-3-phosphate acyltransferase delta (AGPAT4, Q5E9R2)

Metabolites:
CDP-DG(18:1(9Z)/18:1(11Z)); CDP-DG(22:6(4Z,7Z,10Z,13Z,16Z,19Z)/20:4(5Z,8Z,11Z,14Z)); CL(18:1(9Z)/18:1(11Z)/22:6(4Z,7Z,10Z,13Z,16Z,19Z)/20:4(5Z,8Z,11Z,14Z)); Coenzyme A; Cytidine monophosphate; Cytidine triphosphate; Dihydroxyacetone phosphate; Glycerol 3-phosphate; Hydrogen Ion; LPA(18:1(9Z)/0:0); NAD; NADH; Oleoyl-CoA; PA(18:1(9Z)/18:1(11Z)); PG(18:1(9Z)/18:1(11Z)); PGP(18:1(9Z)/18:1(11Z)); Phosphate; Pyrophosphate; Water; cis-Vaccenoyl-CoA

Description:
Cardiolipin (CL) is an important component of the inner mitochondrial membrane where it constitutes about 20% of the total lipid composition. It is essential for the optimal function of numerous enzymes that are involved in mitochondrial energy metabolism. (Wikipedia) Cardiolipin biosynthesis occurs mainly in the mitochondria, but there also exists an alternative synthesis route for CDP-diacylglycerol that takes place in the endoplasmic reticulum. This second route may supplement this pathway. All membrane-localized enzymes are coloured dark green in the image. First, dihydroxyacetone phosphate (or glycerone phosphate) from glycolysis is used by the cytosolic enzyme glycerol-3-phosphate dehydrogenase [NAD(+)] to synthesize sn-glycerol 3-phosphate. Second, the mitochondrial outer membrane enzyme glycerol-3-phosphate acyltransferase esterifies an acyl-group to the sn-1 position of sn-glycerol 3-phosphate to form 1-acyl-sn-glycerol 3-phosphate (lysophosphatidic acid or LPA). Third, the enzyme 1-acyl-sn-glycerol-3-phosphate acyltransferase converts LPA into phosphatidic acid (PA or 1,2-diacyl-sn-glycerol 3-phosphate) by esterifying an acyl-group to the sn-2 position of the glycerol backbone. PA is then transferred to the inner mitochondrial membrane to continue cardiolipin synthesis. Fourth, magnesium-dependent phosphatidate cytidylyltransferase catalyzes the conversion of PA into CDP-diacylglycerol. Fifth, CDP-diacylglycerol--glycerol-3-phosphate 3-phosphatidyltransferase synthesizes phosphatidylglycerophosphate (PGP). Sixth, phosphatidylglycerophosphatase and protein-tyrosine phosphatase dephosphorylates PGP to form phosphatidylglycerol (PG). Last, cardiolipin synthase catalyzes the synthesis of cardiolipin by transferring a phosphatidyl group from a second CDP-diacylglycerol to PG. It requires a divalent metal cation cofactor.